One subsystem of The Consensus Genome-Scale Metabolic Model of Yeast (hongzhonglu/digital_cell_course), a genome-scale metabolic model of Saccharomyces cerevisiae S288C: 70 reactions and 5 genes.

reaction | equation | compartment | EC | gene rule | PMID
IPS phospholipase C | H2O + mannosylinositol phosphorylceramide A (C24) → ceramide-1 (C24) + mannose-1D-myo-inositol 1-phosphate | endoplasmic reticulum | 3.1.4.- | ISC1 [YER019W] | 11006294, 18296751
ceramide-1 hydroxylase (24C) | ceramide-1 (C24) + H+ + NADPH + oxygen → ceramide-2' (C24) + H2O + NADP(+) | endoplasmic reticulum | 1.-.-.- | SCS7 [YMR272C] | 18296751, 9368039
IPS phospholipase C | H2O + mannosylinositol phosphorylceramide A (C26) → ceramide-1 (C26) + mannose-1D-myo-inositol 1-phosphate | endoplasmic reticulum | 3.1.4.- | ISC1 [YER019W] | 11006294, 18296751
ceramide-1 hydroxylase (26C) | ceramide-1 (C26) + H+ + NADPH + oxygen → ceramide-2' (C26) + H2O + NADP(+) | endoplasmic reticulum | 1.-.-.- | SCS7 [YMR272C] | 18296751, 9368039
IPS phospholipase C | H2O + mannosylinositol phosphorylceramide B' (C24) → ceramide-2' (C24) + mannose-1D-myo-inositol 1-phosphate | endoplasmic reticulum | 3.1.4.- | ISC1 [YER019W] | 11006294, 18296751
IPS phospholipase C | H2O + mannosylinositol phosphorylceramide B' (C26) → ceramide-2' (C26) + mannose-1D-myo-inositol 1-phosphate | endoplasmic reticulum | 3.1.4.- | ISC1 [YER019W] | 11006294, 18296751
IPS phospholipase C | H2O + mannosylinositol phosphorylceramide B (C24) → ceramide-2 (C24) + mannose-1D-myo-inositol 1-phosphate | endoplasmic reticulum | 3.1.4.- | ISC1 [YER019W] | 11006294, 18296751
ceramide-3 synthase (24C) | ceramide-2 (C24) + H+ + NADPH + oxygen → ceramide-3 (C24) + H2O + NADP(+) | endoplasmic reticulum | 1.-.-.- | SCS7 [YMR272C] | 18296751, 9368039
ceramide-4 synthase (24C) | ceramide-3 (C24) + H+ + NADPH + oxygen → ceramide-4 (C24) + H2O + NADP(+) | endoplasmic reticulum | 1.-.-.- | SCS7 [YMR272C] | 18296751, 9368039
IPS phospholipase C | H2O + mannosylinositol phosphorylceramide B (C26) → ceramide-2 (C26) + mannose-1D-myo-inositol 1-phosphate | endoplasmic reticulum | 3.1.4.- | ISC1 [YER019W] | 11006294, 18296751
ceramide-3 synthase (26C) | ceramide-2 (C26) + H+ + NADPH + oxygen → ceramide-3 (C26) + H2O + NADP(+) | endoplasmic reticulum | 1.-.-.- | SCS7 [YMR272C] | 18296751, 9368039
ceramide-4 synthase (26C) | ceramide-3 (C26) + H+ + NADPH + oxygen → ceramide-4 (C26) + H2O + NADP(+) | endoplasmic reticulum | 1.-.-.- | SCS7 [YMR272C] | 18296751, 9368039
IPS phospholipase C | H2O + mannosylinositol phosphorylceramide C (C24) → ceramide-3 (C24) + mannose-1D-myo-inositol 1-phosphate | endoplasmic reticulum | 3.1.4.- | ISC1 [YER019W] | 11006294, 18296751
IPS phospholipase C | H2O + mannosylinositol phosphorylceramide C (C26) → ceramide-3 (C26) + mannose-1D-myo-inositol 1-phosphate | endoplasmic reticulum | 3.1.4.- | ISC1 [YER019W] | 11006294, 18296751
IPS phospholipase C | H2O + mannosylinositol phosphorylceramide D (C24) → ceramide-4 (C24) + mannose-1D-myo-inositol 1-phosphate | endoplasmic reticulum | 3.1.4.- | ISC1 [YER019W] | 11006294, 18296751
IPS phospholipase C | H2O + mannosylinositol phosphorylceramide D (C26) → ceramide-4 (C26) + mannose-1D-myo-inositol 1-phosphate | endoplasmic reticulum | 3.1.4.- | ISC1 [YER019W] | 11006294, 18296751
IPS phospholipase C | H2O + inositol phosphomannosylinositol phosphoceramide A (C24) → ceramide-1 (C24) + mannose-(1D-myo-inositol 1-phosphate)2 | endoplasmic reticulum | 3.1.4.- | ISC1 [YER019W] | 11006294, 18296751
IPS phospholipase C | H2O + inositol phosphomannosylinositol phosphoceramide A (C26) → ceramide-1 (C26) + mannose-(1D-myo-inositol 1-phosphate)2 | endoplasmic reticulum | 3.1.4.- | ISC1 [YER019W] | 11006294, 18296751
IPS phospholipase C | H2O + inositol phosphomannosylinositol phosphoceramide B' (C24) → ceramide-2' (C24) + mannose-(1D-myo-inositol 1-phosphate)2 | endoplasmic reticulum | 3.1.4.- | ISC1 [YER019W] | 11006294, 18296751
IPS phospholipase C | H2O + inositol phosphomannosylinositol phosphoceramide B' (C26) → ceramide-2' (C26) + mannose-(1D-myo-inositol 1-phosphate)2 | endoplasmic reticulum | 3.1.4.- | ISC1 [YER019W] | 11006294, 18296751
IPS phospholipase C | H2O + inositol phosphomannosylinositol phosphoceramide B (C24) → ceramide-2 (C24) + mannose-(1D-myo-inositol 1-phosphate)2 | endoplasmic reticulum | 3.1.4.- | ISC1 [YER019W] | 11006294, 18296751
IPS phospholipase C | H2O + inositol phosphomannosylinositol phosphoceramide B (C26) → ceramide-2 (C26) + mannose-(1D-myo-inositol 1-phosphate)2 | endoplasmic reticulum | 3.1.4.- | ISC1 [YER019W] | 11006294, 18296751
IPS phospholipase C | H2O + inositol phosphomannosylinositol phosphoceramide C (C24) → ceramide-3 (C24) + mannose-(1D-myo-inositol 1-phosphate)2 | endoplasmic reticulum | 3.1.4.- | ISC1 [YER019W] | 11006294, 18296751
IPS phospholipase C | H2O + inositol phosphomannosylinositol phosphoceramide C (C26) → ceramide-3 (C26) + mannose-(1D-myo-inositol 1-phosphate)2 | endoplasmic reticulum | 3.1.4.- | ISC1 [YER019W] | 11006294, 18296751
IPS phospholipase C | H2O + inositol phosphomannosylinositol phosphoceramide D (C24) → ceramide-4 (C24) + mannose-(1D-myo-inositol 1-phosphate)2 | endoplasmic reticulum | 3.1.4.- | ISC1 [YER019W] | 11006294, 18296751
IPS phospholipase C | H2O + inositol phosphomannosylinositol phosphoceramide D (C26) → ceramide-4 (C26) + mannose-(1D-myo-inositol 1-phosphate)2 | endoplasmic reticulum | 3.1.4.- | ISC1 [YER019W] | 11006294, 18296751
IPS phospholipase C | H2O + inositol-P-ceramide A (C24) → 1D-myo-inositol 3-phosphate + ceramide-1 (C24) + 2 H+ | mitochondrion | 3.1.4.- | ISC1 [YER019W] | 17880915, 18296751
IPS phospholipase C | H2O + inositol-P-ceramide A (C26) → 1D-myo-inositol 3-phosphate + ceramide-1 (C26) + 2 H+ | mitochondrion | 3.1.4.- | ISC1 [YER019W] | 17880915, 18296751
IPS phospholipase C | H2O + inositol-P-ceramide B' (C24) → 1D-myo-inositol 3-phosphate + ceramide-2' (C24) + 2 H+ | mitochondrion | 3.1.4.- | ISC1 [YER019W] | 17880915, 18296751
IPS phospholipase C | H2O + inositol-P-ceramide B' (C26) → 1D-myo-inositol 3-phosphate + ceramide-2' (C26) + 2 H+ | mitochondrion | 3.1.4.- | ISC1 [YER019W] | 17880915, 18296751
IPS phospholipase C | H2O + inositol-P-ceramide B (C24) → 1D-myo-inositol 3-phosphate + ceramide-2 (C24) + 2 H+ | mitochondrion | 3.1.4.- | ISC1 [YER019W] | 17880915, 18296751
IPS phospholipase C | H2O + inositol-P-ceramide B (C26) → 1D-myo-inositol 3-phosphate + ceramide-2 (C26) + 2 H+ | mitochondrion | 3.1.4.- | ISC1 [YER019W] | 17880915, 18296751
IPS phospholipase C | H2O + inositol-P-ceramide C (C24) → 1D-myo-inositol 3-phosphate + ceramide-3 (C24) + 2 H+ | mitochondrion | 3.1.4.- | ISC1 [YER019W] | 17880915, 18296751
IPS phospholipase C | H2O + inositol-P-ceramide C (C26) → 1D-myo-inositol 3-phosphate + ceramide-3 (C26) + 2 H+ | mitochondrion | 3.1.4.- | ISC1 [YER019W] | 17880915, 18296751
IPS phospholipase C | H2O + inositol-P-ceramide D (C24) → 1D-myo-inositol 3-phosphate + ceramide-4 (C24) + 2 H+ | mitochondrion | 3.1.4.- | ISC1 [YER019W] | 17880915, 18296751
IPS phospholipase C | H2O + inositol-P-ceramide D (C26) → 1D-myo-inositol 3-phosphate + ceramide-4 (C26) + 2 H+ | mitochondrion | 3.1.4.- | ISC1 [YER019W] | 17880915, 18296751
IPS phospholipase C | H2O + mannosylinositol phosphorylceramide A (C24) → ceramide-1 (C24) + mannose-1D-myo-inositol 1-phosphate | mitochondrion | 3.1.4.- | ISC1 [YER019W] | 17880915, 18296751
IPS phospholipase C | H2O + mannosylinositol phosphorylceramide A (C26) → ceramide-1 (C26) + mannose-1D-myo-inositol 1-phosphate | mitochondrion | 3.1.4.- | ISC1 [YER019W] | 17880915, 18296751
IPS phospholipase C | H2O + mannosylinositol phosphorylceramide B' (C24) → ceramide-2' (C24) + mannose-1D-myo-inositol 1-phosphate | mitochondrion | 3.1.4.- | ISC1 [YER019W] | 17880915, 18296751
IPS phospholipase C | H2O + mannosylinositol phosphorylceramide B' (C26) → ceramide-2' (C26) + mannose-1D-myo-inositol 1-phosphate | mitochondrion | 3.1.4.- | ISC1 [YER019W] | 17880915, 18296751
IPS phospholipase C | H2O + mannosylinositol phosphorylceramide B (C24) → ceramide-2 (C24) + mannose-1D-myo-inositol 1-phosphate | mitochondrion | 3.1.4.- | ISC1 [YER019W] | 17880915, 18296751
IPS phospholipase C | H2O + mannosylinositol phosphorylceramide B (C26) → ceramide-2 (C26) + mannose-1D-myo-inositol 1-phosphate | mitochondrion | 3.1.4.- | ISC1 [YER019W] | 17880915, 18296751
IPS phospholipase C | H2O + mannosylinositol phosphorylceramide C (C24) → ceramide-3 (C24) + mannose-1D-myo-inositol 1-phosphate | mitochondrion | 3.1.4.- | ISC1 [YER019W] | 17880915, 18296751
IPS phospholipase C | H2O + mannosylinositol phosphorylceramide C (C26) → ceramide-3 (C26) + mannose-1D-myo-inositol 1-phosphate | mitochondrion | 3.1.4.- | ISC1 [YER019W] | 17880915, 18296751
IPS phospholipase C | H2O + mannosylinositol phosphorylceramide D (C24) → ceramide-4 (C24) + mannose-1D-myo-inositol 1-phosphate | mitochondrion | 3.1.4.- | ISC1 [YER019W] | 17880915, 18296751
IPS phospholipase C | H2O + mannosylinositol phosphorylceramide D (C26) → ceramide-4 (C26) + mannose-1D-myo-inositol 1-phosphate | mitochondrion | 3.1.4.- | ISC1 [YER019W] | 17880915, 18296751
IPS phospholipase C | H2O + inositol phosphomannosylinositol phosphoceramide A (C24) → ceramide-1 (C24) + mannose-(1D-myo-inositol 1-phosphate)2 | mitochondrion | 3.1.4.- | ISC1 [YER019W] | 17880915, 18296751
IPS phospholipase C | H2O + inositol phosphomannosylinositol phosphoceramide A (C26) → ceramide-1 (C26) + mannose-(1D-myo-inositol 1-phosphate)2 | mitochondrion | 3.1.4.- | ISC1 [YER019W] | 17880915, 18296751
IPS phospholipase C | H2O + inositol phosphomannosylinositol phosphoceramide B' (C24) → ceramide-2' (C24) + mannose-(1D-myo-inositol 1-phosphate)2 | mitochondrion | 3.1.4.- | ISC1 [YER019W] | 17880915, 18296751
IPS phospholipase C | H2O + inositol phosphomannosylinositol phosphoceramide B' (C26) → ceramide-2' (C26) + mannose-(1D-myo-inositol 1-phosphate)2 | mitochondrion | 3.1.4.- | ISC1 [YER019W] | 17880915, 18296751
IPS phospholipase C | H2O + inositol phosphomannosylinositol phosphoceramide B (C24) → ceramide-2 (C24) + mannose-(1D-myo-inositol 1-phosphate)2 | mitochondrion | 3.1.4.- | ISC1 [YER019W] | 17880915, 18296751
IPS phospholipase C | H2O + inositol phosphomannosylinositol phosphoceramide B (C26) → ceramide-2 (C26) + mannose-(1D-myo-inositol 1-phosphate)2 | mitochondrion | 3.1.4.- | ISC1 [YER019W] | 17880915, 18296751
IPS phospholipase C | H2O + inositol phosphomannosylinositol phosphoceramide C (C24) → ceramide-3 (C24) + mannose-(1D-myo-inositol 1-phosphate)2 | mitochondrion | 3.1.4.- | ISC1 [YER019W] | 17880915, 18296751
IPS phospholipase C | H2O + inositol phosphomannosylinositol phosphoceramide C (C26) → ceramide-3 (C26) + mannose-(1D-myo-inositol 1-phosphate)2 | mitochondrion | 3.1.4.- | ISC1 [YER019W] | 17880915, 18296751
IPS phospholipase C | H2O + inositol phosphomannosylinositol phosphoceramide D (C24) → ceramide-4 (C24) + mannose-(1D-myo-inositol 1-phosphate)2 | mitochondrion | 3.1.4.- | ISC1 [YER019W] | 17880915, 18296751
IPS phospholipase C | H2O + inositol phosphomannosylinositol phosphoceramide D (C26) → ceramide-4 (C26) + mannose-(1D-myo-inositol 1-phosphate)2 | mitochondrion | 3.1.4.- | ISC1 [YER019W] | 17880915, 18296751
IPS phospholipase C | H2O + inositol-P-ceramide A (C24) → 1D-myo-inositol 1-phosphate + ceramide-1 (C24) + 2 H+ | endoplasmic reticulum | 3.1.4.- | ISC1 [YER019W] | 11006294, 18296751
IPS phospholipase C | H2O + inositol-P-ceramide A (C26) → 1D-myo-inositol 1-phosphate + ceramide-1 (C26) + 2 H+ | endoplasmic reticulum | 3.1.4.- | ISC1 [YER019W] | 11006294, 18296751
IPS phospholipase C | H2O + inositol-P-ceramide B' (C24) → 1D-myo-inositol 1-phosphate + ceramide-2' (C24) + 2 H+ | endoplasmic reticulum | 3.1.4.- | ISC1 [YER019W] | 11006294, 18296751
IPS phospholipase C | H2O + inositol-P-ceramide B' (C26) → 1D-myo-inositol 1-phosphate + ceramide-2' (C26) + 2 H+ | endoplasmic reticulum | 3.1.4.- | ISC1 [YER019W] | 11006294, 18296751
IPS phospholipase C | H2O + inositol-P-ceramide B (C24) → 1D-myo-inositol 1-phosphate + ceramide-2 (C24) + 2 H+ | endoplasmic reticulum | 3.1.4.- | ISC1 [YER019W] | 11006294, 18296751
IPS phospholipase C | H2O + inositol-P-ceramide B (C26) → 1D-myo-inositol 1-phosphate + ceramide-2 (C26) + 2 H+ | endoplasmic reticulum | 3.1.4.- | ISC1 [YER019W] | 11006294, 18296751
IPS phospholipase C | H2O + inositol-P-ceramide C (C24) → 1D-myo-inositol 1-phosphate + ceramide-3 (C24) + 2 H+ | endoplasmic reticulum | 3.1.4.- | ISC1 [YER019W] | 11006294, 18296751
IPS phospholipase C | H2O + inositol-P-ceramide C (C26) → 1D-myo-inositol 1-phosphate + ceramide-3 (C26) + 2 H+ | endoplasmic reticulum | 3.1.4.- | ISC1 [YER019W] | 11006294, 18296751
IPS phospholipase C | H2O + inositol-P-ceramide D (C24) → 1D-myo-inositol 1-phosphate + ceramide-4 (C24) + 2 H+ | endoplasmic reticulum | 3.1.4.- | ISC1 [YER019W] | 11006294, 18296751
IPS phospholipase C | H2O + inositol-P-ceramide D (C26) → 1D-myo-inositol 1-phosphate + ceramide-4 (C26) + 2 H+ | endoplasmic reticulum | 3.1.4.- | ISC1 [YER019W] | 11006294, 18296751
Phytosphingosine phosphate lyase | phytosphingosine 1-phosphate → 2-hydroxyhexadecanal + O-phosphoethanolamine | endoplasmic reticulum | 4.1.2.27 | DPL1 [YDR294C] | 18296751, 9334171
sphinganine phosphate lyase | sphinganine 1-phosphate → hexadecanal + O-phosphoethanolamine | endoplasmic reticulum | 4.1.2.27 | DPL1 [YDR294C] | 18296751, 9334171
sphingoid base-phosphate phosphatase (phytosphingosine 1-phosphate) | H2O + phytosphingosine 1-phosphate → phosphate + phytosphingosine | endoplasmic reticulum | 3.1.3.- | LCB3 [YJL134W] or YSR3 [YKR053C] | 18296751, 9353337, 9419344
sphingoid base-phosphate phosphatase (sphinganine 1-phosphatase) | H2O + sphinganine 1-phosphate → phosphate + sphinganine | endoplasmic reticulum | 3.1.3.- | LCB3 [YJL134W] or YSR3 [YKR053C] | 18296751, 9353337, 9419344

Subsystem: Sphingolipid metabolism